beta-Alanine metabolism in Leptospira alexanderi
Subsystem of 100053.8 (emmamglass/ProbioticsAndWomensHealth), a genome-scale metabolic model of Leptospira alexanderi. It holds 5 reactions and 17 genes.
The model file names no subsystems; reactions are grouped by the subsystem or pathway that their identifiers have in BiGG, VMH, KEGG or MetaCyc, so a group may be only a fragment of its pathway.
The model names genes by KEGG entries, such as lwl:FHG68_16990. These are probably homologs, not this organism's own genes.

1. 3-Hydroxypropionyl-CoA hydro-lyase (rxn32064_c), EC 4.2.1.116, 4.2.1.17
   3-Hydroxypropanoyl-CoA <=> H2O + Acrylyl-CoA  (cytosol)
   Genes: lwl:FHG68_16990 or lmay:DPV73_03805 or lwl:FHG68_12360 or lie:LIF_A2931

2. Propanoyl-Coa:(Acceptor) 2,3-Oxidoreductase (rxn32155_c), EC 1.3.99.3
   Acrylyl-CoA + FADH2 => FAD + Propionyl-CoA  (cytosol)
   Genes: lwl:FHG68_11860 or lwl:FHG68_16935 or porl:BG023_112656 or lwl:FHG68_18690 or lmay:DPV73_02220 or lbi:LEPBI_I1259 or lib:E4T55_02095 or laj:A0128_11770 or lwl:FHG68_12690

3. 3-aminopropanal:NAD+ oxidoreductase (rxn31895_c), EC 1.2.1.-, 1.2.1.19, 1.2.1.3
   3-Aminopropanal + H2O + NAD <=> beta-Alanine + NADH + 2 H+  (cytosol)
   Genes: lmay:DPV73_02815 or sld:T261_0279

4. Pantoate:Beta-Alanine Ligase (Amp-Forming) (rxn35352_c), EC 6.3.2.1
   ATP + beta-Alanine + Pantoate => PAN + PPi + AMP + 2 H+  (cytosol)
   Genes: lwl:FHG68_12785

5. L-Aspartate 1-Carboxy-Lyase (Beta-Alanine-Forming) (rxn00346_c), EC 4.1.1.11, 4.1.1.15
   L-Aspartate + H+ => beta-Alanine + CO2  (cytosol)
   Genes: laj:A0128_07880

Genes: lwl:FHG68_11860, lwl:FHG68_16935, porl:BG023_112656, lwl:FHG68_18690, lmay:DPV73_02220, lbi:LEPBI_I1259, lib:E4T55_02095, laj:A0128_11770, lwl:FHG68_12690, lwl:FHG68_16990, lmay:DPV73_03805, lwl:FHG68_12360, lie:LIF_A2931, lmay:DPV73_02815, sld:T261_0279, laj:A0128_07880, lwl:FHG68_12785